biotin biosynthesis I in an organism or community that the file does not name
Subsystem of Tepidimicrobiaceae_MAG_05_testmultiplegenomes (TheMEMOLab/SalmonMicrobialGenomeAtlas_SMGA), a genome-scale metabolic model of an organism or community that the file does not name. It holds 5 reactions and 3 genes.
The model file names no subsystems; reactions are grouped by the subsystem or pathway that their identifiers have in BiGG, VMH, KEGG or MetaCyc, so a group may be only a fragment of its pathway.

1. 3 oxo pimeloyl acp methyl ester reductase (R_rxn21861), EC 1.1.1.100
   H+ + Nicotinamide adenine dinucleotide phosphate - reduced + 3-Ketopimeloyl-ACP-methyl-esters <=> Nicotinamide adenine dinucleotide phosphate + 3-hydroxypimeloyl-ACP-methyl-esters  (cytosol)
   Genes: Tepidimicrobiaceae_MAG_05__testmultiplegenomes.RAST.CDS.651

2. RXN 11481c (R_rxn21862), EC 4.2.1.59
   3-hydroxypimeloyl-ACP-methyl-esters => H2O + Enoylpimeloyl-ACP-methyl-esters  (cytosol)
   Genes: Tepidimicrobiaceae_MAG_05__testmultiplegenomes.RAST.CDS.647

3. 3 oxo glutaryl acp methyl ester synthase (R_rxn47768)
   Malonyl-[acyl-carrier protein] + Malonyl-acp-methyl-ester <=> CO2 + ACP + 3-Ketoglutaryl-ACP-methyl-ester  (cytosol)
   Genes: Tepidimicrobiaceae_MAG_05__testmultiplegenomes.RAST.CDS.653

4. 3 oxo glutaryl acp methyl ester reductase (R_rxn21857), EC 1.1.1.100
   H+ + Nicotinamide adenine dinucleotide phosphate - reduced + 3-Ketoglutaryl-ACP-methyl-ester <=> Nicotinamide adenine dinucleotide phosphate + 3-Hydroxyglutaryl-ACP-methyl-ester  (cytosol)
   Genes: Tepidimicrobiaceae_MAG_05__testmultiplegenomes.RAST.CDS.651

5. RXN 11477c (R_rxn21858), EC 4.2.1.59
   3-Hydroxyglutaryl-ACP-methyl-ester => H2O + Enoylglutaryl-ACP-methyl-esters  (cytosol)
   Genes: Tepidimicrobiaceae_MAG_05__testmultiplegenomes.RAST.CDS.647